Transport, ER membrane to Golgi membrane in Yarrowia lipolytica
Subsystem of v4.1.2 (Halion1/dFBA-Y.lipo), a genome-scale metabolic model of Yarrowia lipolytica. It holds 5 reactions.

1. diglyceride transport, ER membrane-Golgi membrane (y103789)
   diglyceride [endoplasmic reticulum membrane] => diglyceride [Golgi membrane]
   Note: Collapsed lipid metabolism

2. phosphatidate transport, ER membrane-Golgi membrane (y103797)
   phosphatidate [endoplasmic reticulum membrane] <=> phosphatidate [Golgi membrane]
   Note: Collapsed lipid metabolism

3. 1-phosphatidyl-1D-myo-inositol transport, ER membrane-Golgi membrane (y103805)
   1-phosphatidyl-1D-myo-inositol [endoplasmic reticulum membrane] <=> 1-phosphatidyl-1D-myo-inositol [Golgi membrane]
   Note: Collapsed lipid metabolism

4. phosphatidyl-L-serine transport, ER membrane-Golgi membrane (y103813)
   phosphatidyl-L-serine [endoplasmic reticulum membrane] <=> phosphatidyl-L-serine [Golgi membrane]
   Note: Collapsed lipid metabolism

5. phosphatidylethanolamine transport, Golgi membrane-ER membrane (y103821)
   phosphatidylethanolamine [Golgi membrane] <=> phosphatidylethanolamine [endoplasmic reticulum membrane]
   Note: Collapsed lipid metabolism